O-glycan degradation in Escherichia coli KTE89
Subsystem of AGORA2 Escherichia coli KTE89, a genome-scale metabolic model of Escherichia coli KTE89, version 2.01. It holds 5 reactions and 2 genes.

reaction | equation | compartment | EC | gene rule | PMID
GD1b synthase | CMP-N-acetyl-beta-neuraminate(2-) + ganglioside GM1 ⇌ CMP + GD1b + proton | cytosol | - | A1W9_RS21965 | -
GD2 synthase | N-Acetyl-D-galactosaminyl-1,4-beta-N-acetylneuraminyl-2,3-alpha-D- galactosyl-1,4-beta-D-glucosylceramide + CMP-N-acetyl-beta-neuraminate(2-) ⇌ CMP + GD2 + proton | cytosol | - | A1W9_RS21965 | -
GQ1 synthase | CMP-N-acetyl-beta-neuraminate(2-) + GT1a ⇌ CMP + GQ1 + proton | cytosol | - | A1W9_RS21965 | -
GT1b synthase | CMP-N-acetyl-beta-neuraminate(2-) + N-acetylneuraminosyl-D-galactosyl-N-acetyl-D-galactosaminyl-(N-acetylneuraminosyl)-D-galactosyl-D-glucosylceramide dianion ⇌ CMP + GT1b + proton | cytosol | - | A1W9_RS21965 | -
Sialidase, Cytosol (Neu2) | GT1b + Water → N-acetylneuraminate + GD1b | cytosol | - | WP_000871488.1 | -